AGORA2 Escherichia coli 96 0109: Nucleotide sugar metabolism
Organism: Escherichia coli 96 0109
6 reactions and 10 genes.

reaction | equation | compartment | EC | gene rule | PMID
GTP:alpha-D-glucose-1-phosphate guanylyltransferase | D-Glucose 1-phosphate + GTP + H+ => GDP-glucose + Diphosphate | cytosol | - | WP_000011613.1 or BE05_RS06355 | -
CDP-3,6-dideoxy-D-glucose 2-epimerase | CDP-3,6-dideoxy-D-glucose <=> CDP-3,6-dideoxy-D-mannose | cytosol | - | BE05_RS25605 | -
ADP:glucose-1-phosphate adenylyltransferase | ADP + D-Glucose 1-phosphate + H+ <=> ADP alpha-D-glucoside(2-) + phosphate | cytosol | - | WP_001090366.1 | -
Glucose-1-Phosphate Thymidylyltransferase | dTTP + D-Glucose 1-phosphate + H+ => dTDP-glucose(2-) + Diphosphate | cytosol | 2.7.7.24 | WP_000676061.1 or BE05_RS25620 | -
DTDPglucose 4, 6-Dehydratase | dTDP-glucose(2-) => dTDP-4-dehydro-6-deoxy-alpha-D-glucose(2-) + H2O | cytosol | 4.2.1.46 | WP_001226597.1 or BE05_RS25615 | -
ATP:D-ribose-5-phosphate 1-phosphotransferase | ATP + alpha-D-Ribose 5-phosphate <=> ADP + H+ + D-Ribose 1,5-bisphosphate | cytosol | - | WP_000068079.1 or BE05_RS10185 | -

Genes: WP_000011613.1, BE05_RS06355, BE05_RS25605, WP_001090366.1, WP_000676061.1, BE05_RS25620, WP_000068079.1, BE05_RS10185, WP_001226597.1, BE05_RS25615